Pathway: Citrate cycle (TCA cycle) - Burkholderia sp. KJ006
KEGG pathway buk00020
Organism: Burkholderia sp. KJ006 (Prokaryotes > Bacteria > Betaproteobacteria > Burkholderia)
The steps and any description are KEGG's general ones. This genome's genes are matched to them by orthology.
Class: Metabolism > Carbohydrate metabolism

## Citrate cycle (TCA cycle, Krebs cycle) (module M00009, complete in this genome)
(1) Acetyl-CoA + Oxaloacetate <=> Citrate. Citrate + CoA <=> Acetyl-CoA + H2O + Oxaloacetate (R00351, EC 2.3.3.1). Catalysed by citrate synthase: MYA_4058, MYA_2297.
(2) Citrate <=> Isocitrate. Citrate <=> cis-Aconitate + H2O (R01325, EC 4.2.1.3). Catalysed by aconitate hydratase: MYA_4047; aconitate hydratase 2 / 2-methylisocitrate dehydratase: MYA_5230. Then: Isocitrate <=> cis-Aconitate + H2O (R01900, EC 4.2.1.3). Catalysed by aconitate hydratase: MYA_4047; aconitate hydratase 2 / 2-methylisocitrate dehydratase: MYA_5230. Alternatively: Citrate <=> Isocitrate (R01324, EC 4.2.1.3). Catalysed by aconitate hydratase: MYA_4047; aconitate hydratase 2 / 2-methylisocitrate dehydratase: MYA_5230.
(3) Isocitrate => 2-Oxoglutarate. Isocitrate + NADP+ <=> Oxalosuccinate + NADPH + H+ (R01899, EC 1.1.1.42). Catalysed by isocitrate dehydrogenase: MYA_2288, MYA_2289. Then: Oxalosuccinate <=> 2-Oxoglutarate + CO2 (R00268, EC 1.1.1.42). Catalysed by isocitrate dehydrogenase: MYA_2288, MYA_2289. Alternatively: Isocitrate + NADP+ <=> 2-Oxoglutarate + CO2 + NADPH + H+ (R00267, EC 1.1.1.42). Catalysed by isocitrate dehydrogenase: MYA_2288, MYA_2289.
(4) 2-Oxoglutarate + Enzyme N6-(lipoyl)lysine => [Dihydrolipoyllysine-residue succinyltransferase] S-succinyldihydrolipoyllysine. 2-Oxoglutarate + Thiamin diphosphate <=> 3-Carboxy-1-hydroxypropyl-ThPP + CO2 (R00621, EC 1.2.4.2). Catalysed by 2-oxoglutarate dehydrogenase E1 component: MYA_1346. Then: 3-Carboxy-1-hydroxypropyl-ThPP + Enzyme N6-(lipoyl)lysine <=> [Dihydrolipoyllysine-residue succinyltransferase] S-succinyldihydrolipoyllysine + Thiamin diphosphate (R03316, EC 1.2.4.2). Catalysed by 2-oxoglutarate dehydrogenase E1 component: MYA_1346. Alternatively: 2-Oxoglutarate + Enzyme N6-(lipoyl)lysine <=> [Dihydrolipoyllysine-residue succinyltransferase] S-succinyldihydrolipoyllysine + CO2 (R01700, EC 1.2.4.2). Catalysed by 2-oxoglutarate dehydrogenase E1 component: MYA_1346.
(5) [Dihydrolipoyllysine-residue succinyltransferase] S-succinyldihydrolipoyllysine <=> Succinyl-CoA + Enzyme N6-(dihydrolipoyl)lysine. Succinyl-CoA + Enzyme N6-(dihydrolipoyl)lysine <=> CoA + [Dihydrolipoyllysine-residue succinyltransferase] S-succinyldihydrolipoyllysine (R02570, EC 2.3.1.61). Catalysed by 2-oxoglutarate dehydrogenase E2 component (dihydrolipoamide succinyltransferase): MYA_1347.
(6) Enzyme N6-(dihydrolipoyl)lysine <=> Enzyme N6-(lipoyl)lysine. Enzyme N6-(dihydrolipoyl)lysine + NAD+ <=> Enzyme N6-(lipoyl)lysine + NADH + H+ (R07618, EC 1.8.1.4). Catalysed by dihydrolipoyl dehydrogenase: MYA_1919, MYA_5036, MYA_1348.
(7) Succinyl-CoA <=> Succinate. ATP + Succinate + CoA <=> ADP + Orthophosphate + Succinyl-CoA (R00405, EC 6.2.1.5). Catalysed by succinyl-CoA synthetase alpha subunit: MYA_2412; succinyl-CoA synthetase beta subunit: MYA_2413. Alternatively: Succinyl-CoA + Acetate <=> Acetyl-CoA + Succinate (R10343, EC 2.8.3.18). Catalysed by succinyl-CoA:acetate CoA-transferase: MYA_4536.
(8) Succinate <=> Fumarate. Quinone + Succinate <=> Hydroquinone + Fumarate (R02164, EC 1.3.5.1). Catalysed by succinate dehydrogenase flavoprotein subunit: MYA_4055; succinate dehydrogenase iron-sulfur subunit: MYA_4056, MYA_5334; succinate dehydrogenase cytochrome b subunit: MYA_4053; succinate dehydrogenase membrane anchor subunit: MYA_4054.
(9) Fumarate <=> (S)-Malate. (S)-Malate <=> Fumarate + H2O (R01082, EC 4.2.1.2). Catalysed by fumarate hydratase, class I: MYA_1987; fumarate hydratase, class II: MYA_0982.
(10) (S)-Malate <=> Oxaloacetate. (S)-Malate + NAD+ <=> Oxaloacetate + NADH + H+ (R00342, EC 1.1.1.37). Catalysed by malate dehydrogenase: MYA_4051, MYA_3423.

## Pyruvate oxidation, pyruvate => acetyl-CoA (module M00307, complete in this genome)
(1) Pyruvate + Thiamin diphosphate => 2-(alpha-Hydroxyethyl)thiamine diphosphate. Pyruvate + Thiamin diphosphate <=> 2-(alpha-Hydroxyethyl)thiamine diphosphate + CO2 (R00014, EC 1.2.4.1). Catalysed by pyruvate dehydrogenase E1 component: MYA_1922, MYA_5038.
(2) 2-(alpha-Hydroxyethyl)thiamine diphosphate + Enzyme N6-(lipoyl)lysine <=> [Dihydrolipoyllysine-residue acetyltransferase] S-acetyldihydrolipoyllysine + Thiamin diphosphate (R03270, EC 1.2.4.1). Catalysed by pyruvate dehydrogenase E1 component: MYA_1922, MYA_5038.
(3) [Dihydrolipoyllysine-residue acetyltransferase] S-acetyldihydrolipoyllysine <=> Acetyl-CoA + Enzyme N6-(dihydrolipoyl)lysine. Acetyl-CoA + Enzyme N6-(dihydrolipoyl)lysine <=> CoA + [Dihydrolipoyllysine-residue acetyltransferase] S-acetyldihydrolipoyllysine (R02569, EC 2.3.1.12). Catalysed by pyruvate dehydrogenase E2 component (dihydrolipoyllysine-residue acetyltransferase): MYA_1630, MYA_1921, MYA_5037.
- Alternative to steps 1-3: Pyruvate => Acetyl-CoA. Pyruvate + CoA + NAD+ <=> Acetyl-CoA + CO2 + NADH + H+ (R00209, EC 1.2.1.104). Catalysed by pyruvate dehydrogenase E1 component: MYA_1922, MYA_5038; dihydrolipoyl dehydrogenase: MYA_1919, MYA_5036, MYA_1348; pyruvate dehydrogenase E2 component (dihydrolipoyllysine-residue acetyltransferase): MYA_1630, MYA_1921, MYA_5037.
(4) Enzyme N6-(dihydrolipoyl)lysine <=> Enzyme N6-(lipoyl)lysine. Reaction R07618 (MYA_1919, MYA_5036, MYA_1348), as in step 6 of module M00009.

## Further reactions
- Oxaloacetate => Phosphoenolpyruvate. GTP + Oxaloacetate <=> GDP + Phosphoenolpyruvate + CO2 (R00431, EC 4.1.1.32). Catalysed by phosphoenolpyruvate carboxykinase (GTP): MYA_4216.
- Oxaloacetate => Phosphoenolpyruvate. ITP + Oxaloacetate <=> IDP + Phosphoenolpyruvate + CO2 (R00726, EC 4.1.1.32). Catalysed by phosphoenolpyruvate carboxykinase (GTP): MYA_4216.

## Modules complete in this genome
- Citrate cycle, first carbon oxidation, oxaloacetate => 2-oxoglutarate (M00010)
- Citrate cycle, second carbon oxidation, 2-oxoglutarate => oxaloacetate (M00011)
- Gluconeogenesis, oxaloacetate => fructose-6P (M00003)
- Citrate cycle (TCA cycle, Krebs cycle) (M00009)
- Pyruvate oxidation, pyruvate => acetyl-CoA (M00307)
- Methylcitrate cycle (M00982)
